# Metabolic pathways - Salmonella enterica subsp. enterica serovar Newport SL254 (part 4 of 10)
KEGG pathway see01100
Organism: Salmonella enterica subsp. enterica serovar Newport SL254 (Prokaryotes > Bacteria > Enterobacteria > Salmonella)
Derived from the reference map by orthology, which does not show that the pathway is active here.

Tryptophan biosynthesis, chorismate => tryptophan (module M00023, complete in this genome):
(3) N-(5-Phospho-D-ribosyl)anthranilate <=> 1-(2-Carboxyphenylamino)-1-deoxy-D-ribulose 5-phosphate (R03509, EC 5.3.1.24). Catalysed by indole-3-glycerol phosphate synthase / phosphoribosylanthranilate isomerase: SNSL254_A1852.
(4) 1-(2-Carboxyphenylamino)-1-deoxy-D-ribulose 5-phosphate <=> Indoleglycerol phosphate. 1-(2-Carboxyphenylamino)-1-deoxy-D-ribulose 5-phosphate <=> Indoleglycerol phosphate + CO2 + H2O (R03508, EC 4.1.1.48). Catalysed by indole-3-glycerol phosphate synthase / phosphoribosylanthranilate isomerase: SNSL254_A1852.
(5) Indoleglycerol phosphate <=> L-Tryptophan. L-Serine + Indoleglycerol phosphate <=> L-Tryptophan + D-Glyceraldehyde 3-phosphate + H2O (R02722, EC 4.2.1.20). Catalysed by tryptophan synthase alpha chain: trpA (SNSL254_A1854); tryptophan synthase beta chain: trpB (SNSL254_A1853).

De novo pyrimidine biosynthesis, glutamine (+ PRPP) => UMP (module M00051, complete in this genome):
(1) L-Glutamine <=> Carbamoyl phosphate. 2 ATP + L-Glutamine + HCO3- + H2O <=> 2 ADP + Orthophosphate + L-Glutamate + Carbamoyl phosphate (R00575, EC 6.3.5.5). Catalysed by carbamoyl-phosphate synthase large subunit: carB (SNSL254_A0071); carbamoyl-phosphate synthase small subunit: carA (SNSL254_A0070).
(2) Carbamoyl phosphate <=> N-Carbamoyl-L-aspartate. Carbamoyl phosphate + L-Aspartate <=> Orthophosphate + N-Carbamoyl-L-aspartate (R01397, EC 2.1.3.2). Catalysed by aspartate carbamoyltransferase catalytic subunit: pyrB (SNSL254_A4807); aspartate carbamoyltransferase regulatory subunit: pyrI (SNSL254_A4806).
(3) N-Carbamoyl-L-aspartate <=> (S)-Dihydroorotate. (S)-Dihydroorotate + H2O <=> N-Carbamoyl-L-aspartate (R01993, EC 3.5.2.3). Catalysed by dihydroorotase: pyrC (SNSL254_A1260), SNSL254_A4791.
(4) (S)-Dihydroorotate <=> Orotate. (S)-Dihydroorotate + Quinone <=> Orotate + Hydroquinone (R01868, EC 1.3.5.2). Catalysed by dihydroorotate dehydrogenase: pyrD (SNSL254_A1099).
(5) Orotate + 5-Phospho-alpha-D-ribose 1-diphosphate <=> Orotidine 5'-phosphate. Orotidine 5'-phosphate + Diphosphate <=> Orotate + 5-Phospho-alpha-D-ribose 1-diphosphate (R01870, EC 2.4.2.10). Catalysed by orotate phosphoribosyltransferase: pyrE (SNSL254_A4013).
(6) Orotidine 5'-phosphate <=> UMP. Orotidine 5'-phosphate <=> UMP + CO2 (R00965, EC 4.1.1.23). Catalysed by orotidine-5'-phosphate decarboxylase: pyrF (SNSL254_A1831).

Glyoxylate cycle (module M00012, complete in this genome):
(1) Acetyl-CoA + Oxaloacetate <=> Citrate. Reaction R00351 (gltA, prpC), as in step 1 of module M00009.
(2) Citrate <=> cis-Aconitate. Reaction R01325 (acnB, acnA), as in step 2 of module M00009.
(3) cis-Aconitate <=> Isocitrate. Reaction R01900 (acnB, acnA), as in step 2 of module M00009.
(4) Isocitrate <=> Glyoxylate. Isocitrate <=> Succinate + Glyoxylate (R00479, EC 4.1.3.1). Catalysed by isocitrate/methylisocitrate lyase: aceA.
(5) Acetyl-CoA + Glyoxylate <=> (S)-Malate. (S)-Malate + CoA <=> Acetyl-CoA + H2O + Glyoxylate (R00472, EC 2.3.3.9). Catalysed by malate synthase: aceB (SNSL254_A4519).
(6) (S)-Malate <=> Oxaloacetate. Reaction R00342 (mdh), as in step 10 of module M00009.

Und-P-alpha-L-Ara4N biosynthesis, UDP-Glc => UDP-L-Ara4FN => Und-P-alpha-L-Ara4N (module M00761, complete in this genome):
(1) UDP-glucose <=> UDP-glucuronate. UDP-glucose + H2O + 2 NAD+ <=> UDP-glucuronate + 2 NADH + 2 H+ (R00286, EC 1.1.1.22). Catalysed by UDPglucose 6-dehydrogenase: SNSL254_A2259.
(2) UDP-glucuronate <=> UDP-L-Ara4O. UDP-glucuronate + NAD+ <=> UDP-L-Ara4O + CO2 + NADH + H+ (R07658, EC 1.1.1.305). Catalysed by UDP-4-amino-4-deoxy-L-arabinose formyltransferase / UDP-glucuronic acid dehydrogenase (UDP-4-keto-hexauronic acid decarboxylating): SNSL254_A2484.
(3) UDP-L-Ara4O <=> UDP-L-Ara4N. UDP-L-Ara4O + L-Glutamate <=> UDP-L-Ara4N + 2-Oxoglutarate (R07659, EC 2.6.1.87). Catalysed by UDP-4-amino-4-deoxy-L-arabinose-oxoglutarate aminotransferase: SNSL254_A2482.
(4) UDP-L-Ara4N <=> UDP-L-Ara4FN. 10-Formyltetrahydrofolate + UDP-L-Ara4N <=> Tetrahydrofolate + UDP-L-Ara4FN (R07660, EC 2.1.2.13). Catalysed by UDP-4-amino-4-deoxy-L-arabinose formyltransferase / UDP-glucuronic acid dehydrogenase (UDP-4-keto-hexauronic acid decarboxylating): SNSL254_A2484.
(5) UDP-L-Ara4FN <=> Undecaprenyl phosphate alpha-L-Ara4FN. UDP-L-Ara4FN + di-trans,poly-cis-Undecaprenyl phosphate <=> Undecaprenyl phosphate alpha-L-Ara4FN + UDP (R07661, EC 2.4.2.53). Catalysed by undecaprenyl-phosphate 4-deoxy-4-formamido-L-arabinose transferase: SNSL254_A2483.
(6) Undecaprenyl phosphate alpha-L-Ara4FN <=> Undecaprenyl phosphate alpha-L-Ara4N. Undecaprenyl phosphate alpha-L-Ara4FN + H2O <=> Undecaprenyl phosphate alpha-L-Ara4N + Formate (R07662, EC 3.5.1.-). Catalysed by undecaprenyl phosphate-alpha-L-ara4FN deformylase: SNSL254_A2485.

Trehalose biosynthesis, D-glucose-1P => trehalose (module M00565, complete in this genome):
(1) D-Glucose 1-phosphate <=> ADP-glucose. ATP + D-Glucose 1-phosphate <=> Diphosphate + ADP-glucose (R00948, EC 2.7.7.27). Catalysed by glucose-1-phosphate adenylyltransferase: glgC (SNSL254_A3803).
(2) ADP-glucose <=> Amylose. ADP-glucose + Amylose <=> ADP + Amylose (R02421, EC 2.4.1.21). Catalysed by starch synthase: glgA (SNSL254_A3802).
(3) Amylose <=> Starch (R02110, EC 2.4.1.18). Catalysed by 1,4-alpha-glucan branching enzyme: glgB (SNSL254_A3805).
(4) Starch <=> Maltodextrin. Starch + n H2O <=> (n+1) Maltodextrin (R11261, EC 3.2.1.68). Catalysed by isoamylase: glgX (SNSL254_A1672).
(5) Maltodextrin <=> 1-alpha-D-[(1->4)-alpha-D-Glucosyl](n-1)-alpha-D-glucopyranoside (R01824, EC 5.4.99.15). Catalysed by (1->4)-alpha-D-glucan 1-alpha-D-glucosylmutase: treY (SNSL254_A1673).
(6) 1-alpha-D-[(1->4)-alpha-D-Glucosyl](n-1)-alpha-D-glucopyranoside <=> alpha,alpha-Trehalose. 1-alpha-D-[(1->4)-alpha-D-Glucosyl](n-1)-alpha-D-glucopyranoside + H2O <=> alpha,alpha-Trehalose + Maltodextrin (R11256, EC 3.2.1.141). Catalysed by maltooligosyltrehalose trehalohydrolase: treZ (SNSL254_A1674).

Pyrimidine deoxyribonucleotide biosynthesis, UDP => dTTP (module M00938, complete in this genome):
(1) UDP <=> dUDP. Reaction R02018 (nrdA, SNSL254_A3007, nrdB, SNSL254_A3008), as in step 7 of module M00053.
(2) dUDP <=> dUTP. Reaction R02331 (ndk), as in step 8 of module M00053.
(3) dUTP <=> dUMP. dUTP + H2O <=> dUMP + Diphosphate (R02100, EC 3.6.1.23). Catalysed by dUTP diphosphatase: dut (SNSL254_A4011).
(4) dUMP <=> dTMP. dUMP + 5,10-Methylenetetrahydrofolate <=> Dihydrofolate + dTMP (R02101, EC 2.1.1.45). Catalysed by thymidylate synthase: thyA (SNSL254_A3228).
(5) dTMP <=> dTDP. ATP + dTMP <=> ADP + dTDP (R02094, EC 2.7.4.9). Catalysed by dTMP kinase: tmk (SNSL254_A1299).
(6) dTDP <=> dTTP. ATP + dTDP <=> ADP + dTTP (R02093, EC 2.7.4.6). Catalysed by nucleoside-diphosphate kinase: ndk.

Ornithine biosynthesis, glutamate => ornithine (module M00028, complete in this genome):
(1) L-Glutamate <=> N-Acetyl-L-glutamate. Acetyl-CoA + L-Glutamate <=> CoA + N-Acetyl-L-glutamate (R00259, EC 2.3.1.1). Catalysed by amino-acid N-acetyltransferase: argA (SNSL254_A3218).
(2) N-Acetyl-L-glutamate <=> N-Acetyl-L-glutamate 5-phosphate. ATP + N-Acetyl-L-glutamate <=> ADP + N-Acetyl-L-glutamate 5-phosphate (R02649, EC 2.7.2.8). Catalysed by acetylglutamate kinase: argB (SNSL254_A4453).
(3) N-Acetyl-L-glutamate 5-phosphate <=> N-Acetyl-L-glutamate 5-semialdehyde. N-Acetyl-L-glutamate 5-semialdehyde + Orthophosphate + NADP+ <=> N-Acetyl-L-glutamate 5-phosphate + NADPH + H+ (R03443, EC 1.2.1.38). Catalysed by N-acetyl-gamma-glutamyl-phosphate reductase: argC (SNSL254_A4452).
(4) N-Acetyl-L-glutamate 5-semialdehyde <=> N-Acetylornithine. N-Acetylornithine + 2-Oxoglutarate <=> N-Acetyl-L-glutamate 5-semialdehyde + L-Glutamate (R02283, EC 2.6.1.11). Catalysed by acetylornithine/N-succinyldiaminopimelate aminotransferase: SNSL254_A3739.
(5) N-Acetylornithine <=> L-Ornithine. N-Acetylornithine + H2O <=> Acetate + L-Ornithine (R00669, EC 3.5.1.16). Catalysed by acetylornithine deacetylase: argE (SNSL254_A4451).

Guanine ribonucleotide biosynthesis, IMP => GDP,GTP (module M00050, complete in this genome):
(1) IMP <=> Xanthosine 5'-phosphate. IMP + NAD+ + H2O <=> Xanthosine 5'-phosphate + NADH + H+ (R01130, EC 1.1.1.205). Catalysed by IMP dehydrogenase: guaB (SNSL254_A2704).
(2) Xanthosine 5'-phosphate <=> GMP. ATP + Xanthosine 5'-phosphate + Ammonia <=> AMP + Diphosphate + GMP (R01230, EC 6.3.5.2). Catalysed by GMP synthase (glutamine-hydrolysing): SNSL254_A2631, SNSL254_A2703. Alternatively: ATP + Xanthosine 5'-phosphate + L-Glutamine + H2O <=> AMP + Diphosphate + GMP + L-Glutamate (R01231, EC 6.3.5.2). Catalysed by GMP synthase (glutamine-hydrolysing): SNSL254_A2631, SNSL254_A2703.
(3) GMP <=> GDP. ATP + GMP <=> ADP + GDP (R00332, EC 2.7.4.8). Catalysed by guanylate kinase: gmk (SNSL254_A4020).
(4) GDP <=> GTP. ATP + GDP <=> ADP + GTP (R00330, EC 2.7.4.6). Catalysed by nucleoside-diphosphate kinase: ndk.

Pyrimidine ribonucleotide biosynthesis, UMP => UDP/UTP,CDP/CTP (module M00052, complete in this genome):
(1) UMP <=> UDP. ATP + UMP <=> ADP + UDP (R00158, EC 2.7.4.22). Catalysed by uridylate kinase: pyrH (SNSL254_A0240).
(2) UDP <=> UTP. ATP + UDP <=> ADP + UTP (R00156, EC 2.7.4.6). Catalysed by nucleoside-diphosphate kinase: ndk.
(3) UTP <=> CTP. ATP + UTP + Ammonia <=> ADP + Orthophosphate + CTP (R00571, EC 6.3.4.2). Catalysed by CTP synthase: pyrG (SNSL254_A3169). Alternatively: ATP + UTP + L-Glutamine + H2O <=> ADP + Orthophosphate + CTP + L-Glutamate (R00573, EC 6.3.4.2). Catalysed by CTP synthase: pyrG.
(4) CTP <=> CDP. ATP + CDP <=> ADP + CTP (R00570, EC 2.7.4.6). Catalysed by nucleoside-diphosphate kinase: ndk.

ADP-LDmanHep biosynthesis, sedoheptulose-7P => ADP-LDmanHep (module M00064, complete in this genome):
(1) Sedoheptulose 7-phosphate <=> D-glycero-beta-D-manno-Heptose 7-phosphate (R05645, EC 5.3.1.28). Catalysed by D-sedoheptulose 7-phosphate isomerase: gmhA (SNSL254_A0349).
(2) D-glycero-beta-D-manno-Heptose 7-phosphate <=> D-glycero-beta-D-manno-Heptose 1,7-bisphosphate. ATP + D-glycero-beta-D-manno-Heptose 7-phosphate <=> ADP + D-glycero-beta-D-manno-Heptose 1,7-bisphosphate (R05646, EC 2.7.1.167). Catalysed by D-beta-D-heptose 7-phosphate kinase / D-beta-D-heptose 1-phosphate adenosyltransferase: SNSL254_A3460.
(3) D-glycero-beta-D-manno-Heptose 1,7-bisphosphate <=> D-glycero-beta-D-manno-Heptose 1-phosphate. D-glycero-beta-D-manno-Heptose 1,7-bisphosphate + H2O <=> D-glycero-beta-D-manno-Heptose 1-phosphate + Orthophosphate (R05647, EC 3.1.3.82). Catalysed by D-glycero-D-manno-heptose 1,7-bisphosphate phosphatase: SNSL254_A0270.
(4) D-glycero-beta-D-manno-Heptose 1-phosphate <=> ADP-D-glycero-beta-D-manno-heptose. ATP + D-glycero-beta-D-manno-Heptose 1-phosphate <=> Diphosphate + ADP-D-glycero-beta-D-manno-heptose (R05644, EC 2.7.7.70). Catalysed by D-beta-D-heptose 7-phosphate kinase / D-beta-D-heptose 1-phosphate adenosyltransferase: SNSL254_A3460.
(5) ADP-D-glycero-beta-D-manno-heptose <=> ADP-L-glycero-beta-D-manno-heptose (R05176, EC 5.1.3.20). Catalysed by ADP-L-glycero-D-manno-heptose 6-epimerase: rfaD (SNSL254_A3990).

Pentose phosphate pathway, oxidative phase, glucose-6P => ribulose-5P (module M00006, complete in this genome):
(1) beta-D-Glucose 6-phosphate <=> D-Glucono-1,5-lactone 6-phosphate. beta-D-Glucose 6-phosphate + NADP+ <=> D-Glucono-1,5-lactone 6-phosphate + NADPH + H+ (R02736, EC 1.1.1.363, 1.1.1.49). Catalysed by glucose-6-phosphate 1-dehydrogenase: zwf (SNSL254_A2045). Alternatively: beta-D-Glucose 6-phosphate + NAD+ <=> D-Glucono-1,5-lactone 6-phosphate + NADH + H+ (R10907, EC 1.1.1.363). Catalysed by glucose-6-phosphate 1-dehydrogenase: zwf.
(2) D-Glucono-1,5-lactone 6-phosphate <=> 6-Phospho-D-gluconate. D-Glucono-1,5-lactone 6-phosphate + H2O <=> 6-Phospho-D-gluconate (R02035, EC 3.1.1.31). Catalysed by 6-phosphogluconolactonase: SNSL254_A0849.
(3) 6-Phospho-D-gluconate <=> D-Ribulose 5-phosphate. 6-Phospho-D-gluconate + NADP+ <=> D-Ribulose 5-phosphate + CO2 + NADPH + H+ (R01528, EC 1.1.1.44). Catalysed by 6-phosphogluconate dehydrogenase: gnd (SNSL254_A2260). Alternatively: 6-Phospho-D-gluconate + NAD+ <=> D-Ribulose 5-phosphate + CO2 + NADH + H+ (R10221, EC 1.1.1.343). Catalysed by 6-phosphogluconate dehydrogenase: gnd.

NAD biosynthesis, aspartate => quinolinate => NAD (module M00115, complete in this genome):
(1) L-Aspartate <=> Iminoaspartate. L-Aspartate + Oxygen <=> Iminoaspartate + Hydrogen peroxide (R00481, EC 1.4.3.16). Catalysed by L-aspartate oxidase: nadB (SNSL254_A2852).
(2) Iminoaspartate <=> Quinolinate. Quinolinate + 2 H2O + Orthophosphate <=> Iminoaspartate + Glycerone phosphate (R04292, EC 2.5.1.72). Catalysed by quinolinate synthase: nadA (SNSL254_A0820).
(3) Quinolinate <=> Nicotinate D-ribonucleotide. Nicotinate D-ribonucleotide + Diphosphate + CO2 <=> Quinolinate + 5-Phospho-alpha-D-ribose 1-diphosphate (R03348, EC 2.4.2.19). Catalysed by nicotinate-nucleotide pyrophosphorylase (carboxylating): nadC (SNSL254_A0158).
(4) Nicotinate D-ribonucleotide <=> Deamino-NAD+. ATP + Nicotinate D-ribonucleotide <=> Diphosphate + Deamino-NAD+ (R03005, EC 2.7.7.1, 2.7.7.18). Catalysed by nicotinate-nucleotide adenylyltransferase: nadD (SNSL254_A0702); HTH-type transcriptional regulator, transcriptional repressor of NAD biosynthesis genes: SNSL254_A4938.
(5) Deamino-NAD+ <=> NAD+. ATP + Deamino-NAD+ + Ammonia <=> AMP + Diphosphate + NAD+ (R00189, EC 6.3.1.5). Catalysed by NAD+ synthase: nadE (SNSL254_A1424).

Pantothenate biosynthesis, valine/L-aspartate => pantothenate (module M00119, complete in this genome):
(1) L-Valine <=> 3-Methyl-2-oxobutanoic acid. Reaction R01214 (ilvE), as in step 5 of module M00019.
(2) 3-Methyl-2-oxobutanoic acid <=> 2-Dehydropantoate. 5,10-Methylenetetrahydrofolate + 3-Methyl-2-oxobutanoic acid + H2O <=> Tetrahydrofolate + 2-Dehydropantoate (R01226, EC 2.1.2.11). Catalysed by 3-methyl-2-oxobutanoate hydroxymethyltransferase: panB (SNSL254_A0199).
(3) 2-Dehydropantoate <=> (R)-Pantoate. (R)-Pantoate + NADP+ <=> 2-Dehydropantoate + NADPH + H+ (R02472, EC 1.1.1.169). Catalysed by 2-dehydropantoate 2-reductase: panE (SNSL254_A0481), panE (SNSL254_A2776).
(4) New starting compound: L-Aspartate <=> beta-Alanine. L-Aspartate <=> beta-Alanine + CO2 (R00489, EC 4.1.1.11). Catalysed by aspartate 1-decarboxylase: panD (SNSL254_A0197).
(5) (R)-Pantoate + beta-Alanine <=> Pantothenate. ATP + (R)-Pantoate + beta-Alanine <=> AMP + Diphosphate + Pantothenate (R02473, EC 6.3.2.1). Catalysed by pantoate--beta-alanine ligase: panC (SNSL254_A0198).

Biotin biosynthesis, pimeloyl-ACP/CoA => biotin (module M00123, complete in this genome):
(1) Pimeloyl-[acyl-carrier protein] <=> 8-Amino-7-oxononanoate. Pimeloyl-[acyl-carrier protein] + L-Alanine <=> 8-Amino-7-oxononanoate + Acyl-carrier protein + CO2 (R10124, EC 2.3.1.47). Catalysed by 8-amino-7-oxononanoate synthase: bioF (SNSL254_A0859).
(2) New starting compound: Pimeloyl-CoA <=> 8-Amino-7-oxononanoate. Pimeloyl-CoA + L-Alanine <=> 8-Amino-7-oxononanoate + CoA + CO2 (R03210, EC 2.3.1.47). Catalysed by 8-amino-7-oxononanoate synthase: bioF.
(3) 8-Amino-7-oxononanoate <=> 7,8-Diaminononanoate. S-Adenosyl-L-methionine + 8-Amino-7-oxononanoate <=> S-Adenosyl-4-methylthio-2-oxobutanoate + 7,8-Diaminononanoate (R03231, EC 2.6.1.62). Catalysed by adenosylmethionine---8-amino-7-oxononanoate aminotransferase: bioA (SNSL254_A0857).
(4) 7,8-Diaminononanoate <=> Dethiobiotin. ATP + 7,8-Diaminononanoate + CO2 <=> ADP + Orthophosphate + Dethiobiotin (R03182, EC 6.3.3.3). Catalysed by dethiobiotin synthetase: bioD (SNSL254_A0861), bioD2 (SNSL254_A1600).
(5) Dethiobiotin <=> Biotin. Dethiobiotin + Sulfur donor + 2 S-Adenosyl-L-methionine + 2 e- + 2 H+ <=> Biotin + 2 L-Methionine + 2 5'-Deoxyadenosine (R01078, EC 2.8.1.6). Catalysed by biotin synthase: bioB (SNSL254_A0858).

Homoprotocatechuate degradation, homoprotocatechuate => 2-oxohept-3-enedioate (module M00533, complete in this genome):
(1) 3,4-Dihydroxyphenylacetate <=> 2-Hydroxy-5-carboxymethylmuconate semialdehyde. 3,4-Dihydroxyphenylacetate + Oxygen <=> 2-Hydroxy-5-carboxymethylmuconate semialdehyde (R03303, EC 1.13.11.15). Catalysed by 3,4-dihydroxyphenylacetate 2,3-dioxygenase: hpaD (SNSL254_A1198).
(2) 2-Hydroxy-5-carboxymethylmuconate semialdehyde <=> 5-Carboxymethyl-2-hydroxymuconate. 2-Hydroxy-5-carboxymethylmuconate semialdehyde + NAD+ + H2O <=> 5-Carboxymethyl-2-hydroxymuconate + NADH + H+ (R04418, EC 1.2.1.60). Catalysed by 5-carboxymethyl-2-hydroxymuconic-semialdehyde dehydrogenase: hpaE (SNSL254_A1197).
(3) 5-Carboxymethyl-2-hydroxymuconate <=> 5-Carboxy-2-oxohept-3-enedioate (R04379, EC 5.3.3.10). Catalysed by 5-carboxymethyl-2-hydroxymuconate isomerase: hpcD (SNSL254_A1199).
(4) 5-Carboxy-2-oxohept-3-enedioate <=> 2-Hydroxyhepta-2,4-dienedioate. 5-Carboxy-2-oxohept-3-enedioate <=> 2-Hydroxyhepta-2,4-dienedioate + CO2 (R04380, EC 4.1.1.68). Catalysed by 5-oxopent-3-ene-1,2,5-tricarboxylate decarboxylase / 2-hydroxyhepta-2,4-diene-1,7-dioate isomerase: SNSL254_A1196.
(5) 2-Hydroxyhepta-2,4-dienedioate <=> 2-Oxohept-3-enedioate. 2-Oxohept-3-enedioate <=> 2-Hydroxyhepta-2,4-dienedioate (R04134, EC 5.3.3.-). Catalysed by 5-oxopent-3-ene-1,2,5-tricarboxylate decarboxylase / 2-hydroxyhepta-2,4-diene-1,7-dioate isomerase: SNSL254_A1196.

Ascorbate degradation, ascorbate => D-xylulose-5P (module M00550, complete in this genome):
(1) Ascorbate <=> L-Ascorbate 6-phosphate. Protein N(pi)-phospho-L-histidine + Ascorbate <=> Protein histidine + L-Ascorbate 6-phosphate (R07671, EC 2.7.1.194). Catalysed by ascorbate PTS system EIIA or EIIAB component: SNSL254_A2531, ulaC (SNSL254_A4746); ascorbate PTS system EIIB component: SNSL254_A2529, ulaB (SNSL254_A4745); ascorbate PTS system EIIC component: SNSL254_A0956, SNSL254_A2528, ulaA (SNSL254_A4744).
(2) L-Ascorbate 6-phosphate <=> 3-Dehydro-L-gulonate 6-phosphate. L-Ascorbate 6-phosphate + H2O <=> 3-Dehydro-L-gulonate 6-phosphate (R07677, EC 3.1.1.-). Catalysed by L-ascorbate 6-phosphate lactonase: SNSL254_A4743.
(3) 3-Dehydro-L-gulonate 6-phosphate <=> L-Xylulose 5-phosphate. 3-Dehydro-L-gulonate 6-phosphate + H+ <=> L-Xylulose 5-phosphate + CO2 (R07125, EC 4.1.1.85). Catalysed by 3-dehydro-L-gulonate-6-phosphate decarboxylase: sgbH (SNSL254_A3953), SNSL254_A4747.
(4) L-Xylulose 5-phosphate <=> L-Ribulose 5-phosphate. L-Ribulose 5-phosphate <=> L-Xylulose 5-phosphate (R03244, EC 5.1.3.22). Catalysed by L-ribulose-5-phosphate 3-epimerase: SNSL254_A3954, ulaE (SNSL254_A4748).
(5) L-Ribulose 5-phosphate <=> D-Xylulose 5-phosphate (R05850, EC 5.1.3.4). Catalysed by L-ribulose-5-phosphate 4-epimerase: araD (SNSL254_A0108), sgbE (SNSL254_A3955), ulaF (SNSL254_A4749).

Galactonate degradation, De Ley-Doudoroff pathway, galactonate => glycerate-3P (module M00552, complete in this genome):
(1) D-Galactonate <=> 2-Dehydro-3-deoxy-D-galactonate. D-Galactonate <=> 2-Dehydro-3-deoxy-D-galactonate + H2O (R03033, EC 4.2.1.6). Catalysed by galactonate dehydratase: SNSL254_A4112.
(2) 2-Dehydro-3-deoxy-D-galactonate <=> 2-Dehydro-3-deoxy-6-phospho-D-galactonate. ATP + 2-Dehydro-3-deoxy-D-galactonate <=> ADP + 2-Dehydro-3-deoxy-6-phospho-D-galactonate (R03387, EC 2.7.1.58). Catalysed by 2-dehydro-3-deoxygalactonokinase: SNSL254_A4114.
(3) 2-Dehydro-3-deoxy-6-phospho-D-galactonate <=> D-Glyceraldehyde 3-phosphate. 2-Dehydro-3-deoxy-6-phospho-D-galactonate <=> Pyruvate + D-Glyceraldehyde 3-phosphate (R01064, EC 4.1.2.21). Catalysed by 2-dehydro-3-deoxyphosphogalactonate aldolase: SNSL254_A4113.
(4) D-Glyceraldehyde 3-phosphate <=> 3-Phospho-D-glyceroyl phosphate. Reaction R01061 (gapA), as in step 6 of module M00001.
(5) 3-Phospho-D-glyceroyl phosphate <=> 3-Phospho-D-glycerate. Reaction R01512 (pgk), as in step 7 of module M00001.

Dissimilatory nitrate reduction, nitrate => ammonia (module M00530, complete in this genome):
(1) Nitrate <=> Nitrite. Nitrite + Acceptor + H2O <=> Nitrate + Reduced acceptor (R00798, EC 1.7.99.-). Catalysed by nitrate reductase / nitrite oxidoreductase, alpha subunit: SNSL254_A1692, narG (SNSL254_A1895); nitrate reductase / nitrite oxidoreductase, beta subunit: narY (SNSL254_A1693), narH (SNSL254_A1894); nitrate reductase gamma subunit: narV (SNSL254_A1695), narI (SNSL254_A1892); nitrate reductase (cytochrome): napA (SNSL254_A2443); nitrate reductase (cytochrome), electron transfer subunit: napB (SNSL254_A2440). Alternatively: Nitrate + Hydroquinone <=> Nitrite + Quinone + H2O (R09497, EC 1.7.5.1). Catalysed by nitrate reductase / nitrite oxidoreductase, alpha subunit: SNSL254_A1692, narG; nitrate reductase / nitrite oxidoreductase, beta subunit: narY, narH; nitrate reductase gamma subunit: narV, narI. Alternatively: 2 Ferrocytochrome + Nitrate <=> 2 Ferricytochrome + Nitrite + H2O (R03071, EC 1.9.6.1). Catalysed by nitrate reductase (cytochrome): napA.
(2) Nitrite <=> Ammonia. Ammonia + 3 NAD+ + 2 H2O <=> Nitrite + 3 NADH + 3 H+ (R00787, EC 1.7.1.15). Catalysed by nitrite reductase (NADH) large subunit: nirB (SNSL254_A3744); nitrite reductase (NADH) small subunit: nirD (SNSL254_A3746). Alternatively: Ammonia + 2 H2O + 6 Ferricytochrome c <=> Nitrite + 6 Ferrocytochrome c + 6 H+ (R05712, EC 1.7.2.2). Catalysed by nitrite reductase (cytochrome c-552): nrfA (SNSL254_A4622).

Arginine succinyltransferase pathway, arginine => glutamate (module M00879, complete in this genome):
(1) L-Arginine <=> N2-Succinyl-L-arginine. Succinyl-CoA + L-Arginine <=> CoA + N2-Succinyl-L-arginine (R00832, EC 2.3.1.109). Catalysed by arginine N-succinyltransferase: astA (SNSL254_A1416).
(2) N2-Succinyl-L-arginine <=> N2-Succinyl-L-ornithine. N2-Succinyl-L-arginine + 2 H2O <=> N2-Succinyl-L-ornithine + CO2 + 2 Ammonia (R04189, EC 3.5.3.23). Catalysed by succinylarginine dihydrolase: astB (SNSL254_A1418).
(3) N2-Succinyl-L-ornithine <=> N-Succinyl-L-glutamate 5-semialdehyde. N2-Succinyl-L-ornithine + 2-Oxoglutarate <=> N-Succinyl-L-glutamate 5-semialdehyde + L-Glutamate (R04217, EC 2.6.1.81). Catalysed by succinylornithine aminotransferase: SNSL254_A1415.
(4) N-Succinyl-L-glutamate 5-semialdehyde <=> N-Succinyl-L-glutamate. N-Succinyl-L-glutamate 5-semialdehyde + NAD+ + H2O <=> N-Succinyl-L-glutamate + NADH + H+ (R05049, EC 1.2.1.71). Catalysed by succinylglutamic semialdehyde dehydrogenase: astD (SNSL254_A1417).
(5) N-Succinyl-L-glutamate <=> L-Glutamate. N-Succinyl-L-glutamate + H2O <=> L-Glutamate + Succinate (R00411, EC 3.5.1.96). Catalysed by succinylglutamate desuccinylase: astE (SNSL254_A1419).

Molybdenum cofactor biosynthesis, GTP => molybdenum cofactor (module M00880, complete in this genome):
(1) GTP <=> (8S)-3',8-Cyclo-7,8-dihydroguanosine 5'-triphosphate. GTP + S-Adenosyl-L-methionine + Reduced acceptor <=> (8S)-3',8-Cyclo-7,8-dihydroguanosine 5'-triphosphate + 5'-Deoxyadenosine + L-Methionine + Acceptor (R09394, EC 4.1.99.22). Catalysed by GTP 3',8-cyclase: moaA (SNSL254_A0865).
(2) (8S)-3',8-Cyclo-7,8-dihydroguanosine 5'-triphosphate <=> Precursor Z. (8S)-3',8-Cyclo-7,8-dihydroguanosine 5'-triphosphate + H2O <=> Precursor Z + Diphosphate (R11372, EC 4.6.1.17). Catalysed by cyclic pyranopterin monophosphate synthase: moaC (SNSL254_A0867).
(3) Precursor Z <=> Molybdopterin. Precursor Z + 2 Thiocarboxy-[sulfur-carrier protein] <=> Molybdopterin + 2 Sulfur-carrier protein (R09395, EC 2.8.1.12). Catalysed by molybdopterin synthase catalytic subunit: moaE (SNSL254_A0869).
(4) Molybdopterin <=> Adenylated molybdopterin. ATP + Molybdopterin <=> Diphosphate + Adenylated molybdopterin (R09726, EC 2.7.7.75). Catalysed by molybdopterin adenylyltransferase: moaB (SNSL254_A0866); molybdopterin adenylyltransferase: mog (SNSL254_A0008).
(5) Adenylated molybdopterin <=> Molybdoenzyme molybdenum cofactor. Adenylated molybdopterin + Molybdate <=> Molybdoenzyme molybdenum cofactor + AMP + H2O (R09735, EC 2.10.1.1). Catalysed by molybdopterin molybdotransferase: SNSL254_A0914.

Adenine ribonucleotide biosynthesis, IMP => ADP,ATP (module M00049, complete in this genome):
(1) IMP <=> N6-(1,2-Dicarboxyethyl)-AMP. GTP + IMP + L-Aspartate <=> GDP + Orthophosphate + N6-(1,2-Dicarboxyethyl)-AMP (R01135, EC 6.3.4.4). Catalysed by adenylosuccinate synthase: purA (SNSL254_A4727).
(2) N6-(1,2-Dicarboxyethyl)-AMP <=> AMP. N6-(1,2-Dicarboxyethyl)-AMP <=> Fumarate + AMP (R01083, EC 4.3.2.2). Catalysed by adenylosuccinate lyase: purB.
(3) AMP <=> ADP. ATP + AMP <=> 2 ADP (R00127, EC 2.7.4.3). Catalysed by adenylate kinase: adk (SNSL254_A0539).
(4) ADP <=> ATP. ATP + NDP <=> ADP + Nucleoside triphosphate (R00331, EC 2.7.4.6). Catalysed by nucleoside-diphosphate kinase: ndk.

Polyamine biosynthesis, arginine => agmatine => putrescine => spermidine (module M00133, complete in this genome):
(1) L-Arginine <=> Agmatine. L-Arginine <=> Agmatine + CO2 (R00566, EC 4.1.1.19). Catalysed by arginine decarboxylase: adiA (SNSL254_A4642); arginine decarboxylase: speA (SNSL254_A3333).
(2) Agmatine <=> Putrescine. Agmatine + H2O <=> Putrescine + Urea (R01157, EC 3.5.3.11). Catalysed by agmatinase: speB (SNSL254_A3324).
(3) New starting compound: S-Adenosyl-L-methionine <=> S-Adenosylmethioninamine. S-Adenosyl-L-methionine + H+ <=> S-Adenosylmethioninamine + CO2 (R00178, EC 4.1.1.50). Catalysed by S-adenosylmethionine decarboxylase: speD (SNSL254_A0181).
(4) S-Adenosylmethioninamine + Putrescine <=> Spermidine. S-Adenosylmethioninamine + Putrescine <=> 5'-Methylthioadenosine + Spermidine (R01920, EC 2.5.1.16). Catalysed by spermidine synthase: speE (SNSL254_A0182).

CMP-KDO biosynthesis, ribulose-5P => CMP-KDO (module M00063, complete in this genome):
(1) D-Ribulose 5-phosphate <=> D-Arabinose 5-phosphate. D-Arabinose 5-phosphate <=> D-Ribulose 5-phosphate (R01530, EC 5.3.1.13). Catalysed by arabinose-5-phosphate isomerase: kdsD (SNSL254_A3576).
(2) D-Arabinose 5-phosphate <=> 3-Deoxy-D-manno-octulosonate 8-phosphate. 3-Deoxy-D-manno-octulosonate 8-phosphate + Orthophosphate <=> Phosphoenolpyruvate + D-Arabinose 5-phosphate + H2O (R03254, EC 2.5.1.55). Catalysed by 2-dehydro-3-deoxyphosphooctonate aldolase (KDO 8-P synthase): kdsA (SNSL254_A1903).
(3) 3-Deoxy-D-manno-octulosonate 8-phosphate <=> 3-Deoxy-D-manno-octulosonate. 3-Deoxy-D-manno-octulosonate 8-phosphate + H2O <=> 3-Deoxy-D-manno-octulosonate + Orthophosphate (R03350, EC 3.1.3.45). Catalysed by 3-deoxy-D-manno-octulosonate 8-phosphate phosphatase (KDO 8-P phosphatase): kdsC (SNSL254_A3577).
(4) 3-Deoxy-D-manno-octulosonate <=> CMP-3-deoxy-D-manno-octulosonate. CTP + 3-Deoxy-D-manno-octulosonate <=> Diphosphate + CMP-3-deoxy-D-manno-octulosonate (R03351, EC 2.7.7.38). Catalysed by 3-deoxy-manno-octulosonate cytidylyltransferase (CMP-KDO synthetase): kdsB (SNSL254_A1021).

Histidine degradation, histidine => N-formiminoglutamate => glutamate (module M00045, complete in this genome):
(1) L-Histidine <=> Urocanate. L-Histidine <=> Urocanate + Ammonia (R01168, EC 4.3.1.3). Catalysed by histidine ammonia-lyase: hutH (SNSL254_A0855).
(2) Urocanate <=> 4-Imidazolone-5-propanoate. 4-Imidazolone-5-propanoate <=> Urocanate + H2O (R02914, EC 4.2.1.49). Catalysed by urocanate hydratase: hutU (SNSL254_A0854).
(3) 4-Imidazolone-5-propanoate <=> N-Formimino-L-glutamate. 4-Imidazolone-5-propanoate + H2O <=> N-Formimino-L-glutamate (R02288, EC 3.5.2.7). Catalysed by imidazolonepropionase: hutI (SNSL254_A0851).
(4) N-Formimino-L-glutamate <=> N-Formyl-L-glutamate. Reaction R02286. No gene is listed for this step.
(5) N-Formyl-L-glutamate <=> L-Glutamate. Reaction R00525. No gene is listed for this step.
  Alternative to steps 4-5: N-Formimino-L-glutamate <=> L-Glutamate. N-Formimino-L-glutamate + H2O <=> L-Glutamate + Formamide (R02285, EC 3.5.3.8). Catalysed by formiminoglutamase: hutG (SNSL254_A0852).

Entner-Doudoroff pathway, glucose-6P => glyceraldehyde-3P + pyruvate (module M00008, complete in this genome):
(1) beta-D-Glucose 6-phosphate <=> D-Glucono-1,5-lactone 6-phosphate. Reaction R02736 (zwf), as in step 1 of module M00006.
(2) D-Glucono-1,5-lactone 6-phosphate <=> 6-Phospho-D-gluconate. Reaction R02035 (SNSL254_A0849), as in step 2 of module M00006.
(3) 6-Phospho-D-gluconate <=> 2-Dehydro-3-deoxy-6-phospho-D-gluconate. 6-Phospho-D-gluconate <=> 2-Dehydro-3-deoxy-6-phospho-D-gluconate + H2O (R02036, EC 4.2.1.12). Catalysed by phosphogluconate dehydratase: edd (SNSL254_A2044).
(4) 2-Dehydro-3-deoxy-6-phospho-D-gluconate <=> D-Glyceraldehyde 3-phosphate + Pyruvate (R05605, EC 4.1.2.14). Catalysed by 2-dehydro-3-deoxyphosphogluconate aldolase / (4S)-4-hydroxy-2-oxoglutarate aldolase: eda (SNSL254_A2043); 2-dehydro-3-deoxy-phosphogluconate aldolase: SNSL254_A4046.

Assimilatory sulfate reduction, sulfate => H2S (module M00176, complete in this genome):
(1) Sulfate <=> Adenylyl sulfate. ATP + Sulfate <=> Diphosphate + Adenylyl sulfate (R00529, EC 2.7.7.4). Catalysed by sulfate adenylyltransferase subunit 1: SNSL254_A3140; sulfate adenylyltransferase subunit 2: cysD (SNSL254_A3141).
(2) Adenylyl sulfate <=> 3'-Phosphoadenylyl sulfate. ATP + Adenylyl sulfate <=> ADP + 3'-Phosphoadenylyl sulfate (R00509, EC 2.7.1.25). Catalysed by adenylylsulfate kinase: cysC (SNSL254_A3139).
(3) 3'-Phosphoadenylyl sulfate <=> Sulfite. Thioredoxin + 3'-Phosphoadenylyl sulfate <=> Thioredoxin disulfide + Sulfite + Adenosine 3',5'-bisphosphate (R02021, EC 1.8.4.8). Catalysed by phosphoadenosine phosphosulfate reductase: cysH (SNSL254_A3157).
(4) Sulfite <=> Hydrogen sulfide. Hydrogen sulfide + 3 NADP+ + 3 H2O <=> Sulfite + 3 NADPH + 3 H+ (R00858, EC 1.8.1.2). Catalysed by sulfite reductase (NADPH) flavoprotein alpha-component: cysJ (SNSL254_A3159); sulfite reductase (NADPH) hemoprotein beta-component: cysI (SNSL254_A3158); anaerobic sulfite reductase subunit C: asrC (SNSL254_A2750); anaerobic sulfite reductase subunit A: asrA (SNSL254_A2748); anaerobic sulfite reductase subunit B: asrB (SNSL254_A2749).
